One subsystem of iEhel (maureencarey/paradigm), a genome-scale metabolic model of an organism or community that the file does not name: 3 reactions.
The model file names no subsystems; reactions are grouped by the subsystem or pathway that their identifiers have in BiGG, VMH, KEGG or MetaCyc, so a group may be only a fragment of its pathway.

1. CDP-diacylglycerol synthase (18:1(9Z)/16:0)
   CTP + H+ + 1-(9Z)-octadecenoyl,2-hexadecanoyl-sn-glycerol 3-phosphate → CDP-1-(11Z)-octadecenoyl,2-hexadecanoyl-sn-glycerol + Diphosphate  (cytoplasm)

2. Phosphatidate phosphatase(18:1(9Z)/16:1(9Z))
   H2O + 1-(9Z)-octadecenoyl,2-(9Z)-hexadecenoyl-sn-glycerol 3-phosphate → 1,2-Diacyl-sn-glycerol (1-(9Z)-octadecenoyl,2-(9Z)-hexadecenoyl, 18:1(9Z)/16:1(9Z)) + Phosphate  (cytoplasm)

3. Phosphatidate phosphatase(18:1(9Z)/16:0)
   H2O + 1-(9Z)-octadecenoyl,2-hexadecanoyl-sn-glycerol 3-phosphate → 1,2-Diacyl-sn-glycerol (1-(9Z)-octadecenoyl,2-hexadecanoyl, 18:1(9Z)/16:0) + Phosphate  (cytoplasm)

Subsystem: Phosphoglycerolipid metabolism